SRR9220300.asm1 (Gibbons-Lab/2021_microbiome_course_data): Carbohydrate Metabolism
Organism: an organism or community that the file does not name
5 reactions and 2 genes.
The model file names no subsystems; reactions are grouped by the subsystem or pathway that their identifiers have in BiGG, VMH, KEGG or MetaCyc, so a group may be only a fragment of its pathway.

- D-Glucose <-> Beta-D-Glucose in the cytosol. Alpha-D-Glucose 1-epimerase, no gene assigned.
- ATP + Beta-D-Glucose -> ADP + Beta D glucose 6 phosphate + H+ in the cytosol. ATP D-glucose 6-phosphotransferase, encoded by k141_80_8.
- ATP + D-Glucose -> ADP + D-Glucose 6-phosphate + H+ in the cytosol. Hexokinase (D-glucose:ATP), encoded by k141_80_8.
- ATP + D-Fructose -> ADP + D-Fructose 6-phosphate + H+ in the cytosol. Hexokinase (D-fructose:ATP), encoded by k141_68_6.
- ATP + D-Ribose -> ADP + Alpha-D-Ribose 5-phosphate + H+ in the cytosol. Ribokinase reversible, encoded by k141_68_6.

Genes: k141_80_8, k141_68_6